A KEGG organism pathway
Organism: Campylobacter curvus (Prokaryotes > Bacteria > Campylobacterota > Campylobacter)
Genes are placed on KEGG's reference pathway by orthology. The organism may not use every step.

## Reaction sequence 1
1) Glycerone phosphate <=> D-Glyceraldehyde 3-phosphate. D-Glyceraldehyde 3-phosphate <=> Glycerone phosphate (R01015, EC 5.3.1.1). Catalysed by triosephosphate isomerase (TIM): tpiA (CCV52592_1247).
2) D-Glyceraldehyde 3-phosphate <=> 3-Phospho-D-glyceroyl phosphate. D-Glyceraldehyde 3-phosphate + Orthophosphate + NAD+ <=> 3-Phospho-D-glyceroyl phosphate + NADH + H+ (R01061, EC 1.2.1.12). Catalysed by glyceraldehyde 3-phosphate dehydrogenase (phosphorylating): gapA (CCV52592_1249).
3) 3-Phospho-D-glyceroyl phosphate <=> 3-Phospho-D-glycerate. ATP + 3-Phospho-D-glycerate <=> ADP + 3-Phospho-D-glyceroyl phosphate (R01512, EC 2.7.2.3). Catalysed by phosphoglycerate kinase: pgk (CCV52592_1248).
4) 3-Phospho-D-glycerate <=> 2-Phospho-D-glycerate. 2-Phospho-D-glycerate <=> 3-Phospho-D-glycerate (R01518, EC 5.4.2.12). Catalysed by 2,3-bisphosphoglycerate-independent phosphoglycerate mutase: pgm (CCV52592_1044).
5) 2-Phospho-D-glycerate <=> Phosphoenolpyruvate. 2-Phospho-D-glycerate <=> Phosphoenolpyruvate + H2O (R00658, EC 4.2.1.11). Catalysed by enolase 1/2/3: eno (CCV52592_0615).
6) Phosphoenolpyruvate => Pyruvate. ATP + Pyruvate <=> ADP + Phosphoenolpyruvate (R00200, EC 2.7.1.40). Catalysed by pyruvate kinase: pykF (CCV52592_1356).

## Reaction sequence 2
1) D-Fructose 6-phosphate + D-Glyceraldehyde 3-phosphate <=> D-Erythrose 4-phosphate + D-Xylulose 5-phosphate (R01067, EC 2.2.1.1). Catalysed by transketolase: tkt (CCV52592_0069).
2) D-Erythrose 4-phosphate + D-Fructose 6-phosphate <=> Sedoheptulose 7-phosphate + D-Glyceraldehyde 3-phosphate. Sedoheptulose 7-phosphate + D-Glyceraldehyde 3-phosphate <=> D-Erythrose 4-phosphate + D-Fructose 6-phosphate (R08575, EC 2.2.1.2). Catalysed by transaldolase: tal (CCV52592_1660).
3) Sedoheptulose 7-phosphate + D-Glyceraldehyde 3-phosphate <=> D-Ribose 5-phosphate + D-Xylulose 5-phosphate (R01641, EC 2.2.1.1). Catalysed by transketolase: tkt.
4) D-Xylulose 5-phosphate <=> D-Ribulose 5-phosphate. D-Ribulose 5-phosphate <=> D-Xylulose 5-phosphate (R01529, EC 5.1.3.1). Catalysed by ribulose-phosphate 3-epimerase: rpe (CCV52592_0725).
5) D-Ribulose 5-phosphate <=> D-Ribose 5-phosphate. D-Ribose 5-phosphate <=> D-Ribulose 5-phosphate (R01056, EC 5.3.1.6). Catalysed by ribose 5-phosphate isomerase B: rpiB (CCV52592_1313).

## Reaction sequence 3
1) 3-Phospho-D-glycerate => 3-Phosphonooxypyruvate. 3-Phospho-D-glycerate + NAD+ <=> 3-Phosphonooxypyruvate + NADH + H+ (R01513, EC 1.1.1.95). Catalysed by D-3-phosphoglycerate dehydrogenase / 2-oxoglutarate reductase: serA (CCV52592_0512).
2) 3-Phosphonooxypyruvate => O-Phospho-L-serine. O-Phospho-L-serine + 2-Oxoglutarate <=> 3-Phosphonooxypyruvate + L-Glutamate (R04173, EC 2.6.1.52). Catalysed by phosphoserine aminotransferase: serC (CCV52592_1676).
3) O-Phospho-L-serine => L-Serine. O-Phospho-L-serine + H2O <=> L-Serine + Orthophosphate (R00582, EC 3.1.3.3). Catalysed by phosphoserine phosphatase: serB (CCV52592_1659).

## Reaction sequence 4
1) Oxaloacetate + Acetyl-CoA <=> Citrate. Citrate + CoA <=> Acetyl-CoA + H2O + Oxaloacetate (R00351, EC 2.3.3.1). Catalysed by citrate synthase: gltA (CCV52592_0576).
2) Citrate => Isocitrate. Citrate <=> cis-Aconitate + H2O (R01325, EC 4.2.1.3). Catalysed by aconitate hydratase 2 / 2-methylisocitrate dehydratase: acnB (CCV52592_1414). Then: Isocitrate <=> cis-Aconitate + H2O (R01900, EC 4.2.1.3). Catalysed by aconitate hydratase 2 / 2-methylisocitrate dehydratase: acnB. Alternatively: Citrate <=> Isocitrate (R01324, EC 4.2.1.3). Catalysed by aconitate hydratase 2 / 2-methylisocitrate dehydratase: acnB.
3) Isocitrate => 2-Oxoglutarate. Isocitrate + NADP+ <=> Oxalosuccinate + NADPH + H+ (R01899, EC 1.1.1.42). Catalysed by isocitrate dehydrogenase: icd (CCV52592_1884). Then: Oxalosuccinate <=> 2-Oxoglutarate + CO2 (R00268, EC 1.1.1.42). Catalysed by isocitrate dehydrogenase: icd. Alternatively: Isocitrate + NADP+ <=> 2-Oxoglutarate + CO2 + NADPH + H+ (R00267, EC 1.1.1.42). Catalysed by isocitrate dehydrogenase: icd.

## Reaction sequence 5
1) L-Serine => O-Acetyl-L-serine. L-Serine + Acetyl-CoA <=> O-Acetyl-L-serine + CoA (R00586, EC 2.3.1.30). Catalysed by serine O-acetyltransferase: cysE (CCV52592_0718).
2) O-Acetyl-L-serine + Hydrogen sulfide => L-Cysteine. O-Acetyl-L-serine + Hydrogen sulfide <=> L-Cysteine + Acetate (R00897, EC 2.5.1.47). Catalysed by cysteine synthase: cysK (CCV52592_0717).

## Reaction sequence 6
1) Acetyl-CoA <=> Acetyl phosphate. Acetyl-CoA + Orthophosphate <=> CoA + Acetyl phosphate (R00230, EC 2.3.1.8). Catalysed by phosphate acetyltransferase: pta (CCV52592_1159).
2) Acetyl phosphate <=> Acetate. ATP + Acetate <=> ADP + Acetyl phosphate (R00315, EC 2.7.2.1). Catalysed by acetate kinase: ackA (CCV52592_1158).

## Reaction sequence 7 (genes listed for only part of it)
1) CO2 + D-Ribulose 1,5-bisphosphate => 3-Phospho-D-glycerate. Reaction R00024. No gene is listed for this step.
2) 3-Phospho-D-glycerate <=> 3-Phospho-D-glyceroyl phosphate. Reaction R01512 (pgk), as in step 3 of reaction sequence 1.
3) 3-Phospho-D-glyceroyl phosphate <=> D-Glyceraldehyde 3-phosphate. Reaction R01061 (gapA), as in step 2 of reaction sequence 1.
4) D-Glyceraldehyde 3-phosphate <=> Glycerone phosphate. Reaction R01015 (tpiA), as in step 1 of reaction sequence 1.
5) D-Glyceraldehyde 3-phosphate + Glycerone phosphate <=> D-Fructose 1,6-bisphosphate. D-Fructose 1,6-bisphosphate <=> Glycerone phosphate + D-Glyceraldehyde 3-phosphate (R01068, EC 4.1.2.13). Catalysed by fructose-bisphosphate aldolase, class II: fbaA (CCV52592_0113).
6) D-Fructose 1,6-bisphosphate => D-Fructose 6-phosphate. D-Fructose 1,6-bisphosphate + H2O <=> D-Fructose 6-phosphate + Orthophosphate (R00762, EC 3.1.3.11). Catalysed by fructose-1,6-bisphosphatase I: fbp (CCV52592_0443).
7) D-Fructose 6-phosphate + D-Glyceraldehyde 3-phosphate <=> D-Erythrose 4-phosphate + D-Xylulose 5-phosphate. Reaction R01067 (tkt), as in step 1 of reaction sequence 2.
8) D-Erythrose 4-phosphate + Glycerone phosphate => Sedoheptulose 1,7-bisphosphate. Sedoheptulose 1,7-bisphosphate <=> Glycerone phosphate + D-Erythrose 4-phosphate (R01829, EC 4.1.2.13). Catalysed by fructose-bisphosphate aldolase, class II: fbaA.
9) From the product of step 7: D-Erythrose 4-phosphate + D-Fructose 6-phosphate <=> Sedoheptulose 7-phosphate + D-Glyceraldehyde 3-phosphate. Reaction R08575 (tal), as in step 2 of reaction sequence 2.
10) From the product of step 8: Sedoheptulose 1,7-bisphosphate => Sedoheptulose 7-phosphate. Reaction R01845. No gene is listed for this step.
11) Sedoheptulose 7-phosphate + D-Glyceraldehyde 3-phosphate <=> D-Ribose 5-phosphate + D-Xylulose 5-phosphate. Reaction R01641 (tkt), as in step 3 of reaction sequence 2.
12) D-Ribose 5-phosphate <=> D-Ribulose 5-phosphate. Reaction R01056 (rpiB), as in step 5 of reaction sequence 2.
13) From the product of step 11: D-Xylulose 5-phosphate <=> D-Ribulose 5-phosphate. Reaction R01529 (rpe), as in step 4 of reaction sequence 2.
14) D-Ribulose 5-phosphate => D-Ribulose 1,5-bisphosphate. Reaction R01523. No gene is listed for this step.

## Reaction sequence 8 (genes listed for only part of it)
1) Acetyl-CoA + Oxaloacetate <=> Citrate. Reaction R00351 (gltA), as in step 1 of reaction sequence 4.
2) Citrate => Isocitrate. Reaction R01325 (acnB), as in step 2 of reaction sequence 4. Then: Reaction R01900 (acnB), as in step 2 of reaction sequence 4. Alternatively: Reaction R01324 (acnB), as in step 2 of reaction sequence 4.
3) Isocitrate => 2-Oxoglutarate. Reaction R01899 (icd), as in step 3 of reaction sequence 4. Then: Reaction R00268 (icd), as in step 3 of reaction sequence 4. Alternatively: Reaction R00267 (icd), as in step 3 of reaction sequence 4.
4) 2-Oxoglutarate + Enzyme N6-(lipoyl)lysine => [Dihydrolipoyllysine-residue succinyltransferase] S-succinyldihydrolipoyllysine. Reaction R00621 then R03316 or R01700. No gene is listed for this step.
5) [Dihydrolipoyllysine-residue succinyltransferase] S-succinyldihydrolipoyllysine => Succinyl-CoA + Enzyme N6-(dihydrolipoyl)lysine. Reaction R02570. No gene is listed for this step.
6) Enzyme N6-(dihydrolipoyl)lysine => Enzyme N6-(lipoyl)lysine. Reaction R07618. No gene is listed for this step.
* Alternative to steps 4-5: 2-Oxoglutarate <=> Succinyl-CoA. 2 Reduced ferredoxin + Succinyl-CoA + CO2 + 2 H+ <=> 2 Oxidized ferredoxin + 2-Oxoglutarate + CoA (R01197, EC 1.2.7.11, 1.2.7.3). Catalysed by 2-oxoglutarate/2-oxoacid ferredoxin oxidoreductase subunit alpha: oorA (CCV52592_1879); 2-oxoglutarate/2-oxoacid ferredoxin oxidoreductase subunit beta: oorB (CCV52592_1878); 2-oxoglutarate ferredoxin oxidoreductase subunit delta: oorD (CCV52592_1880); 2-oxoglutarate ferredoxin oxidoreductase subunit gamma: oorC (CCV52592_1877).
7) Succinyl-CoA <=> Succinate. ATP + Succinate + CoA <=> ADP + Orthophosphate + Succinyl-CoA (R00405, EC 6.2.1.5). Catalysed by succinyl-CoA synthetase alpha subunit: sucD (CCV52592_1881); succinyl-CoA synthetase beta subunit: sucC (CCV52592_1882).
8) Succinate <=> Fumarate. Quinone + Succinate <=> Hydroquinone + Fumarate (R02164, EC 1.3.5.1). Catalysed by succinate dehydrogenase iron-sulfur subunit: mfrB (CCV52592_1872); succinate dehydrogenase cytochrome b subunit: mfrE (CCV52592_1871).
9) Fumarate <=> (S)-Malate. (S)-Malate <=> Fumarate + H2O (R01082, EC 4.2.1.2). Catalysed by fumarate hydratase, class II: CCV52592_0433, fumC (CCV52592_1795).
10) (S)-Malate => Oxaloacetate. (S)-Malate + NAD+ <=> Oxaloacetate + NADH + H+ (R00342, EC 1.1.1.37). Catalysed by malate dehydrogenase: mdh (CCV52592_1883). Alternatively: (S)-Malate + Quinone <=> Oxaloacetate + Hydroquinone (R00361, EC 1.1.5.4). Catalysed by malate dehydrogenase (quinone): mqo (CCV52592_1243).

## Reaction sequence 9 (genes listed for only part of it)
1) Acetyl-CoA <=> Pyruvate. 2 Reduced ferredoxin + Acetyl-CoA + CO2 + 2 H+ <=> 2 Oxidized ferredoxin + Pyruvate + CoA (R01196, EC 1.2.7.1, 1.2.7.11). Catalysed by 2-oxoglutarate/2-oxoacid ferredoxin oxidoreductase subunit alpha: oorA; 2-oxoglutarate/2-oxoacid ferredoxin oxidoreductase subunit beta: oorB; pyruvate-ferredoxin/flavodoxin oxidoreductase: por (CCV52592_0916). Alternatively: Pyruvate + CoA + Oxidized flavodoxin <=> Acetyl-CoA + CO2 + Reduced flavodoxin (R10866, EC 1.2.8.1). Catalysed by pyruvate-ferredoxin/flavodoxin oxidoreductase: por.
2) Pyruvate => Phosphoenolpyruvate. Reaction R00199 or R00206. No gene is listed for this step.
3) Phosphoenolpyruvate => Oxaloacetate. Reaction R00345. No gene is listed for this step.
* Alternative to steps 2-3: Pyruvate => Oxaloacetate. ATP + Pyruvate + HCO3- <=> ADP + Orthophosphate + Oxaloacetate (R00344, EC 6.4.1.1). Catalysed by pyruvate carboxylase subunit A: pycA (CCV52592_0748); pyruvate carboxylase subunit B: pycB (CCV52592_0964).
4) Oxaloacetate <=> (S)-Malate. Reaction R00342 (mdh), as in step 10 of reaction sequence 8.
5) (S)-Malate <=> Fumarate. Reaction R01082 (CCV52592_0433, fumC), as in step 9 of reaction sequence 8.
6) Fumarate <=> Succinate. Reaction R02164 (mfrB, mfrE), as in step 8 of reaction sequence 8.
7) Succinate <=> Succinyl-CoA. Reaction R00405 (sucD, sucC), as in step 7 of reaction sequence 8.
8) Succinyl-CoA <=> 2-Oxoglutarate. Reaction R01197 (oorA, oorB, oorD, oorC), as in the alternative to steps 4-5 of reaction sequence 8.
9) 2-Oxoglutarate <=> Isocitrate. Reaction R00267 (icd), as in step 3 of reaction sequence 4.
10) Isocitrate => cis-Aconitate. Reaction R01900 (acnB), as in step 2 of reaction sequence 4.
11) cis-Aconitate => Citrate. Reaction R01325 (acnB), as in step 2 of reaction sequence 4.
12) Citrate => (3S)-Citryl-CoA. Reaction R01322. No gene is listed for this step.
13) (3S)-Citryl-CoA => Oxaloacetate + Acetyl-CoA. Reaction R00354. No gene is listed for this step.

## Further reactions
* Acetyl-CoA => Malonyl-CoA. ATP + Acetyl-CoA + HCO3- <=> ADP + Orthophosphate + Malonyl-CoA (R00742, EC 6.4.1.2). Catalysed by acetyl-CoA carboxylase, biotin carboxylase subunit: accC (CCV52592_0550); acetyl-CoA carboxylase carboxyl transferase subunit alpha: accA (CCV52592_1910); acetyl-CoA carboxylase carboxyl transferase subunit beta: accD (CCV52592_1756); acetyl-CoA carboxylase biotin carboxyl carrier protein: accB (CCV52592_0551).
* alpha-D-Glucose 6-phosphate <=> D-Fructose 6-phosphate (R13199, EC 5.3.1.9). Catalysed by glucose-6-phosphate isomerase: pgi (CCV52592_2200).
* Glycine => L-Serine. 5,10-Methylenetetrahydrofolate + Glycine + H2O <=> Tetrahydrofolate + L-Serine (R00945, EC 2.1.2.1). Catalysed by glycine hydroxymethyltransferase: glyA (CCV52592_1350).
* CO2 <=> CO. CO + H2O + 2 Oxidized ferredoxin <=> CO2 + 2 Reduced ferredoxin + 2 H+ (R07157, EC 1.2.7.4). Catalysed by anaerobic carbon-monoxide dehydrogenase catalytic subunit: codH (CCV52592_1131).
* Formate + Tetrahydrofolate => 10-Formyltetrahydrofolate. Tetrahydrofolate + Formate + ATP <=> ADP + Orthophosphate + 10-Formyltetrahydrofolate (R00943, EC 6.3.4.3). Catalysed by formate--tetrahydrofolate ligase: fhs (CCV52592_0358).
* 10-Formyltetrahydrofolate => 5,10-Methenyltetrahydrofolate. 5,10-Methenyltetrahydrofolate + H2O <=> 10-Formyltetrahydrofolate + H+ (R01655, EC 3.5.4.9). Catalysed by methylenetetrahydrofolate dehydrogenase (NADP+) / methenyltetrahydrofolate cyclohydrolase: folD (CCV52592_0799).
* 5,10-Methenyltetrahydrofolate => 5,10-Methylenetetrahydrofolate. 5,10-Methylenetetrahydrofolate + NADP+ <=> 5,10-Methenyltetrahydrofolate + NADPH (R01220, EC 1.5.1.5). Catalysed by methylenetetrahydrofolate dehydrogenase (NADP+) / methenyltetrahydrofolate cyclohydrolase: folD.
* Oxaloacetate => Phosphoenolpyruvate. ATP + Oxaloacetate <=> ADP + Phosphoenolpyruvate + CO2 (R00341, EC 4.1.1.49). Catalysed by phosphoenolpyruvate carboxykinase (ATP): pckA (CCV52592_0965).
* (S)-Malate <=> Pyruvate + CO2. (S)-Malate + NADP+ <=> Pyruvate + CO2 + NADPH + H+ (R00216, EC 1.1.1.40). Catalysed by malate dehydrogenase (oxaloacetate-decarboxylating)(NADP+): mez (CCV52592_0547).
* D-Ribose 5-phosphate <=> 5-Phospho-alpha-D-ribose 1-diphosphate. ATP + D-Ribose 5-phosphate <=> AMP + 5-Phospho-alpha-D-ribose 1-diphosphate (R01049, EC 2.7.6.1). Catalysed by ribose-phosphate pyrophosphokinase: prs (CCV52592_1446).
* (Z)-But-2-ene-1,2,3-tricarboxylate <=> (2S,3R)-3-Hydroxybutane-1,2,3-tricarboxylate. (2S,3R)-3-Hydroxybutane-1,2,3-tricarboxylate <=> (Z)-But-2-ene-1,2,3-tricarboxylate + H2O (R04425, EC 4.2.1.99). Catalysed by aconitate hydratase 2 / 2-methylisocitrate dehydratase: acnB.
* alpha-D-Glucose 6-phosphate <=> beta-D-Fructose 6-phosphate (R02740, EC 5.3.1.9). Catalysed by glucose-6-phosphate isomerase: pgi.
* L-Serine => Ammonia + Pyruvate. L-Serine <=> Pyruvate + Ammonia (R00220, EC 4.3.1.19). Catalysed by threonine dehydratase: ilvA (CCV52592_1422).
* Formate => CO2. Formate + NAD+ <=> H+ + CO2 + NADH (R00519, EC 1.17.1.9). Catalysed by formate dehydrogenase major subunit: fdhF (CCV52592_0534); formate dehydrogenase iron-sulfur subunit: fdhG (CCV52592_0533); formate dehydrogenase subunit gamma: fdhC (CCV52592_1778).

This pathway is Carbon metabolism - Campylobacter curvus.
KEGG pathway ccv01200
Class: Pathway map

Carbon metabolism is the most basic aspect of life. This map presents an overall view of central carbon metabolism, where the number of carbons is shown for each compound denoted by a circle, excluding a cofactor (CoA, CoM, THF, or THMPT) that is replaced by an asterisk. The map contains carbon utilization pathways of glycolysis (map00010), pentose phosphate pathway (map00030), and citrate cycle (map00020), and six known carbon fixation pathways (map00710 and map00720) as well as some pathways of methane metabolism (map00680). The six carbon fixation pathways are: (1) reductive pentose phosphate cycle (Calvin cycle) in plants and cyanobacteria that perform oxygenic photosynthesis, (2) reductive citrate cycle in photosynthetic green sulfur bacteria and some chemolithoautotrophs, (3) 3-hydroxypropionate bi-cycle in photosynthetic green nonsulfur bacteria, two variants of 4-hydroxybutyrate pathways in Crenarchaeota called (4) hydroxypropionate-hydroxybutyrate cycle and (5) dicarboxylate-hydroxybutyrate cycle, and (6) reductive acetyl-CoA pathway in methanogenic bacteria.

## Modules complete in this genome
* Serine biosynthesis, glycerate-3P => serine (M00020)
* Cysteine biosynthesis, serine => cysteine (M00021)
* Citrate cycle, first carbon oxidation, oxaloacetate => 2-oxoglutarate (M00010)
* Glycolysis, core module involving three-carbon compounds (M00002)
* PRPP biosynthesis, ribose-5P => PRPP (M00005)
* Pentose phosphate pathway, non-oxidative phase, fructose-6P => ribose-5P (M00007)
* Phosphate acetyltransferase-acetate kinase pathway, acetyl-CoA => acetate (M00579)
* Pyruvate oxidation, pyruvate => acetyl-CoA (M00307)
